Pentose and glucuronate interconversions in Listeria monocytogenes serotype 7
Subsystem of Listeria_monocytogenes_serotype_7_SLCC_2482 (opencobra/cobratoolbox), a genome-scale metabolic model of Listeria monocytogenes serotype 7. It holds 4 reactions and 9 genes.

1. L-arabinitol:NADP oxidoreductase
   L-arabinitol + NADP+ <-> L-arabinose + H+ + NADPH  (cytosol)
   Genes: 863767.5.peg.871 or 863767.5.peg.2316

2. Lacaldehyde reductase (R-propane-1,2-diol forming), NADPH
   H+ + (R)-lactaldehyde + NADPH <-> (R)-propane-1,2-diol + NADP+  (cytosol)
   Genes: 863767.5.peg.1213

3. L-ribulose-5-phosphate 3-epimerase
   L-Ribulose 5-phosphate <-> L-Xylulose 5-phosphate  (cytosol)
   Genes: 863767.5.peg.1884 or 863767.5.peg.2687 or 863767.5.peg.2689 or 863767.5.peg.500 or 863767.5.peg.506

4. Rhamnulokinase
   ATP + L-xylulose <-> ADP + H+ + L-Xylulose 1-phosphate  (cytosol)
   Genes: 863767.5.peg.2875

Genes: 863767.5.peg.871, 863767.5.peg.2316, 863767.5.peg.1213, 863767.5.peg.1884, 863767.5.peg.2687, 863767.5.peg.2689, 863767.5.peg.500, 863767.5.peg.506, 863767.5.peg.2875